Carbon fixation in photosynthetic organisms in Xylella fastidiosa (strain M23)
Subsystem of Path2Models BMID000000141017, a genome-scale metabolic model of Xylella fastidiosa (strain M23). It holds 18 reactions and 22 genes.
The model assigns no subsystems; reactions are grouped by the KEGG pathway of their KEGG reaction, so a group may be only a fragment of its pathway. Arrows are two-way because the pipeline did not curate directions.

1. D-fructose-1,6-bisphosphate D-glyceraldehyde-3-phosphate-lyase (glycerone-phosphate-forming), EC 4.1.2.13
   D-fructofuranose 1,6-bisphosphate(4-) <=> D-glyceraldehyde 3-phosphate + glycerone phosphate  (intracellular)
   Genes: XfasM23_1946 or MetaCyc_GJJI_1988_MONOMER
   KEGG R01068, R01070

2. D-glyceraldehyde-3-phosphate:NAD+ oxidoreductase (phosphorylating), EC 1.2.1.12, 1.2.1.13, 1.2.1.59
   H(+) + NADH(2-) + 3-phosphonato-D-glyceroyl phosphate(4-) <=> D-glyceraldehyde 3-phosphate + NAD(+) + phosphate  (intracellular)
   Genes: XfasM23_1718 or MetaCyc_GJJI_1756_MONOMER
   KEGG R01061

3. D-glyceraldehyde-3-phosphate aldose-ketose-isomerase, EC 5.3.1.1
   glycerone phosphate <=> D-glyceraldehyde 3-phosphate  (intracellular)
   Genes: XfasM23_0238 or MetaCyc_GJJI_255_MONOMER
   KEGG R01015

4. Sedoheptulose-7-phosphate:D-glyceraldehyde-3-phosphate glycolaldehyde transferase, EC 2.2.1.1
   sedoheptulose 7-phosphate(2-) + D-glyceraldehyde 3-phosphate <=> D-xylulose 5-phosphate(2-) + D-ribose 5-phosphate  (intracellular)
   Genes: XfasM23_0910 or MetaCyc_GJJI_940_MONOMER
   KEGG R01641

5. D-ribose-5-phosphate aldose-ketose-isomerase, EC 5.3.1.20, 5.3.1.6
   D-ribulose 5-phosphate(2-) <=> D-ribose 5-phosphate  (intracellular)
   Genes: XfasM23_0842 or MetaCyc_GJJI_871_MONOMER
   KEGG R01056

6. D-Ribulose-5-phosphate 3-epimerase, EC 5.1.3.1
   D-xylulose 5-phosphate(2-) <=> D-ribulose 5-phosphate(2-)  (intracellular)
   Genes: XfasM23_0156 or MetaCyc_GJJI_169_MONOMER
   KEGG R01529

7. D-Fructose 6-phosphate:D-glyceraldehyde-3-phosphate glycolaldehyde transferase, EC 2.2.1.1
   D-xylulose 5-phosphate(2-) + D-erythrose 4-phosphate(2-) <=> D-glyceraldehyde 3-phosphate + beta-D-fructofuranose 6-phosphate(2-)  (intracellular)
   Genes: XfasM23_0910 or MetaCyc_GJJI_940_MONOMER
   KEGG R01067, R01830

8. D-glyceraldehyde-3-phosphate:NADP+ oxidoreductase (phosphorylating), EC 1.2.1.13, 1.2.1.59
   H(+) + 3-phosphonato-D-glyceroyl phosphate(4-) + NADPH <=> NADP(+) + D-glyceraldehyde 3-phosphate + phosphate  (intracellular)
   Genes: XfasM23_1718
   KEGG R01063

9. (S)-Malate:NADP+ oxidoreductase(oxaloacetate-decarboxylating), EC 1.1.1.38, 1.1.1.39, 1.1.1.40, 4.1.1.3
   CO(2) + pyruvate + NADPH <=> NADP(+) + (S)-malate  (intracellular)
   Genes: XfasM23_0265 or MetaCyc_GJJI_283_MONOMER
   KEGG R00216

10. (S)-malate:NAD+ oxidoreductase, EC 1.1.1.299, 1.1.1.37, 1.1.1.38
   H(+) + NADH(2-) + oxaloacetate <=> NAD(+) + (S)-malate  (intracellular)
   Genes: XfasM23_0485 or MetaCyc_GJJI_512_MONOMER or MetaCyc_GJJI_1567_MONOMER
   KEGG R00342

11. (S)-malate:NAD+ oxidoreductase (decarboxylating), EC 1.1.1.38, 1.1.1.39, 1.1.1.40, 4.1.1.3
   NAD(+) + (S)-malate <=> NADH(2-) + CO(2) + pyruvate  (intracellular)
   Genes: XfasM23_0265 or MetaCyc_GJJI_283_MONOMER
   KEGG R00214

12. ATP:oxaloacetate carboxy-lyase (transphosphorylating;phosphoenolpyruvate-forming), EC 4.1.1.49
   CO(2) + ADP + phosphoenolpyruvate <=> ATP + oxaloacetate  (intracellular)
   KEGG R00341

13. (S)-malate:NADP+ oxidoreductase, EC 1.1.1.299, 1.1.1.82
   H(+) + oxaloacetate + NADPH <=> NADP(+) + (S)-malate  (intracellular)
   Genes: XfasM23_0485
   KEGG R00343

14. L-Aspartate:2-oxoglutarate aminotransferase, EC 2.6.1.1
   oxaloacetate + L-glutamate <=> 2-oxoglutarate + L-aspartate(1-)  (intracellular)
   Genes: XfasM23_1498 or MetaCyc_GJJI_1533_MONOMER
   KEGG R00355

15. L-Alanine:2-oxoglutarate aminotransferase, EC 2.6.1.2
   pyruvate + L-glutamate <=> 2-oxoglutarate + L-alanine zwitterion  (intracellular)
   Genes: XfasM23_1498
   KEGG R00258

16. D-Fructose-1,6-bisphosphate 1-phosphohydrolase, EC 3.1.3.11
   H2O + D-fructofuranose 1,6-bisphosphate(4-) <=> beta-D-fructofuranose 6-phosphate(2-) + phosphate  (intracellular)
   Genes: XfasM23_0209
   KEGG R00762, R04780

17. Sedoheptulose 1,7-bisphosphate D-glyceraldehyde-3-phosphate-lyase, EC 4.1.2.-, 4.1.2.13
   D-erythrose 4-phosphate(2-) + glycerone phosphate <=> sedoheptulose 1,7-bisphosphate(4-)  (intracellular)
   Genes: XfasM23_1946
   KEGG R01829

18. ATP:3-phospho-D-glycerate 1-phosphotransferase, EC 2.7.2.3
   3-phosphonato-D-glyceroyl phosphate(4-) + ADP <=> 3-phospho-D-glycerate + ATP  (intracellular)
   Genes: XfasM23_1949 or MetaCyc_GJJI_1991_MONOMER
   KEGG R01512